EMBL GEMs Megasphaera massiliensis NP3: Arginine and proline metabolism
Organism: Megasphaera massiliensis NP3
24 reactions and 22 genes.
The model file names no subsystems; reactions are grouped by the subsystem or pathway that their identifiers have in BiGG, VMH, KEGG or MetaCyc, so a group may be only a fragment of its pathway.

1. Acetylglutamate kinase, EC 2.7.2.8
   N-Acetyl-L-glutamate + ATP -> N-Acetyl-L-glutamyl 5-phosphate + ADP  (cytosol)
   Genes: WP_044505134.1

2. N-acetyl-g-glutamyl-phosphate reductase, EC 1.2.1.38
   N-Acetyl-L-glutamate 5-semialdehyde + NADP+ + Phosphate <-> N-Acetyl-L-glutamyl 5-phosphate + H+ + NADPH  (cytosol)
   Genes: argC [WP_044505136_1]

3. Adenosylmethionine decarboxylase, EC 4.1.1.50
   S-Adenosyl-L-methionine + H+ -> S-Adenosylmethioninamine + CO2  (cytosol)
   Genes: UCI88_RS06935 [WP_044503603_1] or speD [WP_044504073_1]

4. Spermidine synthase, EC 2.5.1.16
   S-Adenosylmethioninamine + Putrescine -> 5-Methylthioadenosine + H+ + Spermidine  (cytosol)
   Genes: WP_044504736.1

5. 5  methylthioadenosine phosphorylase, EC 2.4.2.28
   5-Methylthioadenosine + Phosphate -> Adenine + 5-Methylthio-5-deoxy-D-ribose 1-phosphate  (cytosol)
   Genes: mtnP [WP_044503724_1]

6. 5-methylthioribose-1-phosphate isomerase, EC 5.3.1.23
   5-Methylthio-5-deoxy-D-ribose 1-phosphate <-> 5-Methylthio-5-deoxy-D-ribulose 1-phosphate  (cytosol)
   Genes: WP_044503725.1

7. 5-Methylthio-5-deoxy-D-ribulose 1-phosphate dehydratase, EC 4.2.1.109
   5-Methylthio-5-deoxy-D-ribulose 1-phosphate -> H2O + 2,3-diketo-5-methylthio-1-phosphopentane  (cytosol)

8. 2,3-diketo-5-methylthio-1-phosphopentane degradation reaction
   3 H2O + 2 NAD+ + 2,3-diketo-5-methylthio-1-phosphopentane -> Formate + 4 H+ + 2 NADH + Phosphate + 2-keto-4-methylthiobutyrate  (cytosol)

9. 2-keto-4-methylthiobutyrate transamination, EC 2.6.1.5, 2.6.1.57
   L-Glutamate + 2-keto-4-methylthiobutyrate -> 2-Oxoglutarate + L-Methionine  (cytosol)
   Genes: WP_081651756.1

10. Acetylornithine transaminase, EC 2.6.1.11
   N2-Acetyl-L-ornithine + 2-Oxoglutarate <-> N-Acetyl-L-glutamate 5-semialdehyde + L-Glutamate  (cytosol)
   Genes: WP_044505133.1

11. Glutamate 5-kinase, EC 2.7.2.11
   ATP + L-Glutamate -> ADP + L-Glutamate 5-phosphate  (cytosol)
   Genes: WP_044503135.1

12. Glutamate-5-semialdehyde dehydrogenase, EC 1.2.1.41
   L-Glutamate 5-phosphate + H+ + NADPH -> L-Glutamate 5-semialdehyde + NADP+ + Phosphate  (cytosol)
   Genes: WP_044503077.1

13. L-glutamate 5-semialdehyde dehydratase (spontaneous)
   L-Glutamate 5-semialdehyde -> 1-Pyrroline-5-carboxylate + H+ + H2O  (cytosol)
   Genes: none (spontaneous)

14. Pyrroline-5-carboxylate reductase, EC 1.5.1.2
   1-Pyrroline-5-carboxylate + 2 H+ + NADPH -> NADP+ + L-Proline  (cytosol)
   Genes: WP_044505018.1

15. Pyrroline-5-carboxylate reductase(nadh), EC 1.5.99.8
   1-Pyrroline-5-carboxylate + 2 H+ + NADH -> NAD+ + L-Proline  (cytosol)
   Genes: WP_044505018.1

16. Carbamoyl-phosphate synthase (glutamine-hydrolysing), EC 6.3.5.5
   2 ATP + L-Glutamine + H2O + Bicarbonate -> 2 ADP + Carbamoyl phosphate + L-Glutamate + 2 H+ + Phosphate  (cytosol)
   Genes: carB [WP_044505137_1] and WP_044505138.1

17. Ornithine carbamoyltransferase, EC 2.1.3.3
   Carbamoyl phosphate + Ornithine <-> L-Citrulline + H+ + Phosphate  (cytosol)
   Genes: WP_044502971.1 or WP_044503562.1

18. Argininosuccinate synthase, EC 6.3.4.5
   L-Aspartate + ATP + L-Citrulline -> AMP + N(omega)-(L-Arginino)succinate + H+ + Diphosphate  (cytosol)
   Genes: UCI88_RS02900 [WP_044504529_1]

19. Argininosuccinate lyase, EC 4.3.2.1
   N(omega)-(L-Arginino)succinate <-> L-Arginine + Fumarate  (cytosol)
   Genes: WP_044504528.1

20. Arginine decarboxylase, EC 4.1.1.19
   L-Arginine + H+ -> Agmatine + CO2  (cytosol)
   Genes: UCI88_RS04840 [WP_044505245_1]

21. Gamma-hydroxybutyrate dehydrogenase (NADH), EC 1.1.1.61
   H+ + NADH + Succinic semialdehyde <-> Gamma-hydroxybutyrate + NAD+  (cytosol)

22. Ornithine Decarboxylase, EC 4.1.1.17
   H+ + Ornithine -> CO2 + Putrescine  (cytosol)
   Genes: WP_044505132.1 or UCI88_RS04840 [WP_044505245_1]

23. Succinate-semialdehyde dehydrogenase (NAD), EC 1.2.1.24
   H2O + NAD+ + Succinic semialdehyde -> 2 H+ + NADH + Succinate  (cytosol)
   Genes: garR [WP_081651701_1]

24. Succinate-semialdehyde dehydrogenase (NADP), EC 1.2.1.79
   H2O + NADP+ + Succinic semialdehyde -> 2 H+ + NADPH + Succinate  (cytosol)
   Genes: UCI88_RS10115 [WP_044503025_1]